sucrose degradation II (sucrose synthase) in Enterobacter hormaechei
Subsystem of Enterobacter-Hormaechei (paromita98/RECONSTRUCTION-OF-GENOME-SCALE-METABOLIC-MODEL), a genome-scale metabolic model of Enterobacter hormaechei. It holds 13 reactions and 8 genes.

1. UTP:alpha-D-glucose-1-phosphate uridylyltransferase, EC 2.7.7.64, 2.7.7.9
   UTP + Glucose-1-phosphate <-> PPi + UDP-glucose  (cytosol)
   Genes: NZ_CP035385_1_2655725_2654880 or NZ_CP035385_1_3086434_3085547

2. ATP:D-fructose 6-phosphotransferase, EC 2.7.1.4
   ATP + D-Fructose -> H+ + ADP + D-fructose-6-phosphate  (cytosol)
   Genes: NZ_CP035385_1_2405723_2404830 or NZ_CP035385_1_976570_977472

3. D-glucose-6-phosphate aldose-ketose-isomerase, EC 5.3.1.9
   D-glucose-6-phosphate <-> D-fructose-6-phosphate  (cytosol)
   Genes: NZ_CP035385_1_297669_299312

4. beta-D-Glucose 6-phosphate ketol-isomerase, EC 5.3.1.9
   beta-D-Glucose 6-phosphate <-> D-fructose-6-phosphate  (cytosol)
   Genes: NZ_CP035385_1_297669_299312

5. alpha-D-Glucose 1-phosphate 1,6-phosphomutase, EC 5.4.2.2, 2.7.5.1
   Glucose-1-phosphate <-> D-glucose-6-phosphate  (cytosol)
   Genes: NZ_CP035385_1_3083795_3082434 or NZ_CP035385_1_3094899_3093532

6. alpha-D-Glucose 6-phosphate ketol-isomerase, EC 5.3.1.9
   D-glucose-6-phosphate <-> beta-D-Glucose 6-phosphate  (cytosol)
   Genes: NZ_CP035385_1_297669_299312

7. alpha-D-glucose 1,6-phosphomutase, EC 5.4.2.2, 2.7.5.1
   Glucose-1-phosphate <-> beta-D-Glucose 6-phosphate  (cytosol)
   Genes: NZ_CP035385_1_3083795_3082434 or NZ_CP035385_1_3094899_3093532

8. D-Ribose 1,5-phosphomutase, EC 5.4.2.7, 2.7.5.6
   Ribose 1-phosphate <-> ribose-5-phosphate  (cytosol)
   Genes: NZ_CP035385_1_3083795_3082434 or NZ_CP035385_1_3094899_3093532 or NZ_CP035385_1_621219_622439

9. alpha-D-Hexose 1-phosphate 1,6-phosphomutase, EC 5.4.2.2, 2.7.5.1
   alpha-D-Hexose 1-phosphate <-> alpha-D-Hexose 6-phosphate  (cytosol)
   Genes: NZ_CP035385_1_3083795_3082434 or NZ_CP035385_1_3094899_3093532

10. ATP:D-fructose 6-phosphotransferase, EC 2.7.1.4
   ATP + D-Fructose -> H+ + ADP + 6-O-phosphonato-beta-D-fructofuranose  (cytosol)
   Genes: NZ_CP035385_1_2405723_2404830 or NZ_CP035385_1_976570_977472

11. alpha-D-Glucose 6-phosphate ketol-isomerase, EC 5.3.1.9
   6-O-phosphonato-alpha-D-glucopyranose <-> 6-O-phosphonato-beta-D-fructofuranose  (cytosol)
   Genes: NZ_CP035385_1_297669_299312

12. D-Ribose 1,5-phosphomutase, EC 5.4.2.7, 2.7.5.6
   Ribose 1-phosphate <-> alpha-D-Ribose 5-phosphate  (cytosol)
   Genes: NZ_CP035385_1_3083795_3082434 or NZ_CP035385_1_3094899_3093532 or NZ_CP035385_1_621219_622439

13. ATP:D-fructose 6-phosphotransferase, EC 2.7.1.4
   ATP + FRUCTOSE -> H+ + ADP + 6-O-phosphonato-beta-D-fructofuranose  (cytosol)
   Genes: NZ_CP035385_1_2405723_2404830 or NZ_CP035385_1_976570_977472